Cell wall biosynthesis in Staphylococcus epidermidis NIHLM053
Subsystem of AGORA2 Staphylococcus epidermidis NIHLM053, a genome-scale metabolic model of Staphylococcus epidermidis NIHLM053, version 2.01. It holds 77 reactions and 44 genes.

- dTDP-4-amino-4,6-dideoxy-D-galactose ⇌ dTDP-3-oxo-4,6-dideoxy-D-glucose + Ammonium in the cytosol. dTDP-4-amino-4,6-dideoxy-D-glucose ammonia-lyase(dTDP-3-oxo-4,6-dideoxy-D-glucose-forming), encoded by HMPREF9988_RS02225 or WP_002475595.1.
- CMP + 2 proton + Plasmenylethanolamine ⇌ 1-Alkenyl-2-acylglycerol + CDP-ethanolamine(1-) in the cytosol. R07384, encoded by WP_002446226.1 or HMPREF9988_RS00810. MetaNetX MNXR17268.
- N-Acetyl-beta-D-mannosaminyl-1,4-N-acetyl-D- glucosaminyldiphosphoundecaprenol + 45 CDPglycerol ⇌ 45 CMP + 45 proton + Prenol-45n teichoic acid in the cytosol. CDP-glycerol polyglycerophosphate glycerophosphotransferase, encoded by HMPREF9988_RS02630 and unknown gene. MetaNetX MNXR28650.
- 45 D-alanine + 45 ATP + Prenol-45n teichoic acid → 45 AMP + 45 Water + 45 Diphosphate + Prenol-45n teichoic acid-alanine substituted in the cytosol. D-alanine-polyphosphoribitol ligase, encoded by HMPREF9988_RS01535 and HMPREF9988_RS01525 and HMPREF9988_RS01540 and (dltC or HMPREF9988_RS01530). MetaNetX MNXR28649.
- Peptidoglycan polymer (n-1 subunits) + Prenol-45n teichoic acid-alanine substituted ⇌ glycerol teichoic acid (n=45), linked, D-ala substituted + Undecaprenyl phosphate in the cytosol. Teichoic acid D-alanine substituted export, encoded by (HMPREF9988_RS08770 or HMPREF9988_RS02635) and (HMPREF9988_RS08775 or HMPREF9988_RS02640). MetaNetX MNXR28654.
- UDP-N-acetyl-alpha-D-glucosamine(2-) + Undecaprenyl phosphate → UMP + Undecaprenyl diphospho N-acetyl-glucosamine in the cytosol. UDP-N-acetylglucosamine:undecaprenylphosphate N-acetylglucosamine -1-phosphate transferase (EC 2.7.8.33), encoded by HMPREF9988_RS06020. MetaNetX MNXR81467.
- Water + 30 UDP-N-acetyl-D-galactosamine(2-) + 30 UDPglucose ⇌ minor teichoic acid (acetylgalactosamine glucose phosphate, n=30) + 30 UDP + 30 UMP in the cytosol. Minor teichoic acid synthesis (n=30), no gene assigned. MetaNetX MNXR84311.
- UDP-N-acetylmuramoyl-L-alanyl-gamma-D-glutamyl-L-lysyl-D-alanyl-D-alanine + Undecaprenyl phosphate → Undecaprenyl-diphospho-N-acetylmuramoyl-L-alanyl-gamma-D-glutamyl-L-lysyl-D-alanyl-D-alanine + UMP in the cytosol. phospho-N-acetylmuramoyl-pentapeptide-transferase (gamma-glutamate) (EC 2.7.8.13), encoded by WP_002446226.1 or HMPREF9988_RS00810. MetaNetX MNXR55822.
- Undecaprenyl-diphospho-N-acetylmuramoyl-L-alanyl-gamma-D-glutamyl-L-lysyl-D-alanyl-D-alanine + UDP-N-acetyl-alpha-D-glucosamine(2-) → proton + Undecaprenyl-diphospho-N-acetylmuramoyl-(N-acetylglucosamine)-L-alanyl-gamma-D-glutamyl-L-lysyl-D-alanyl-D-alanine + UDP in the cytosol. UDP-N-acetylglucosamine-N-acetylmuramyl-(pentapeptide)pyrophosphoryl-undecaprenol N-acetylglucosamine transferase (EC 2.4.1.227), encoded by WP_002496836.1 or HMPREF9988_RS11460. MetaNetX MNXR55984.
- ATP + Ammonium + Undecaprenyl-diphospho-N-acetylmuramoyl-(N-acetylglucosamine)-L-alanyl-gamma-D-glutamyl-L-lysyl-D-alanyl-D-alanine → ADP + proton + hydrogenphosphate + Undecaprenyl-diphospho-N-acetylmuramoyl-(N-acetylglucosamine)-L-alanyl-D-isoglutaminyl-L-lysyl-D-alanyl-D-alanine in the cytosol. glutamine synthetase (uaaGgla) (EC 6.3.1.2), encoded by HMPREF9988_RS01645. MetaNetX MNXR83020.
- Undecaprenyl phosphate + UDP-N-acetylmuramoyl-L-alanyl-D-glutamyl-meso-2,6-diaminopimeloyl-D-alanyl-D-alanine → Undecaprenyl-diphospho-N-acetylmuramoyl-L-alanyl-D-glutamyl-meso-2,6-diaminopimeloyl-D-alanyl-D-alanine + UMP in the cytosol. phospho-N-acetylmuramoyl-pentapeptide-transferase (meso-2,6-diaminopimelate) (EC 2.7.8.13), encoded by WP_002446226.1 or HMPREF9988_RS00810. MetaNetX MNXR4101.
- UDP-N-acetyl-alpha-D-glucosamine(2-) + Undecaprenyl-diphospho-N-acetylmuramoyl-L-alanyl-D-glutamyl-meso-2,6-diaminopimeloyl-D-alanyl-D-alanine → proton + Undecaprenyl-diphospho-N-acetylmuramoyl-(N-acetylglucosamine)-L-ala-D-glu-meso-2,6-diaminopimeloyl-D-ala-D-ala + UDP in the cytosol. UDP-N-acetylglucosamine-N-acetylmuramyl-(pentapeptide)pyrophosphoryl-undecaprenol N-acetylglucosamine transferase (EC 2.4.1.227), encoded by WP_002496836.1 or HMPREF9988_RS11460. MetaNetX MNXR55985.
- ATP + Ammonium + Undecaprenyl-diphospho-N-acetylmuramoyl-(N-acetylglucosamine)-L-ala-D-glu-meso-2,6-diaminopimeloyl-D-ala-D-ala → ADP + proton + hydrogenphosphate + Undecaprenyl-diphospho-N-acetylmuramoyl-(N-acetylglucosamine)-L-alanyl-D-glutaminyl-meso-2,6-diaminopimeloyl-D-alanyl-D-alanine in the cytosol. glutamine synthetase (uaagmda) (EC 6.3.1.2), encoded by HMPREF9988_RS01645. MetaNetX MNXR83021.
- Peptidoglycan polymer (n-1 subunits) + proton + Undecaprenyl-diphospho-N-acetylmuramoyl-(N-acetylglucosamine)-L-ala-D-glu-meso-2,6-diaminopimeloyl-D-ala-D-ala → Peptidoglycan polymer (n subunits) + Carbon dioxide + Undecaprenyl diphosphate in the cytosol. Peptidoglycan subunit synthesis, encoded by HMPREF9988_RS03460. MetaNetX MNXR67415.
- Water + Undecaprenyl diphosphate → proton + hydrogenphosphate + Undecaprenyl phosphate in the cytosol. undecaprenyl-diphosphatase (EC 3.6.1.27), encoded by WP_002445869.1 or HMPREF9988_RS02430. MetaNetX MNXR55989.
- Peptidoglycan polymer (n-1 subunits) + Prenol-45n teichoic acid-glucose substituted ⇌ glycerol teichoic acid (n=45), linked, glucose substituted + Undecaprenyl phosphate in the cytosol. Teichoic acid glucose substituted export, encoded by (HMPREF9988_RS02640 or HMPREF9988_RS08775) and (HMPREF9988_RS08770 or HMPREF9988_RS02635). MetaNetX MNXR28653.
- Peptidoglycan polymer (n-1 subunits) + Prenol-45n teichoic acid ⇌ glycerol teichoic acid (n=45), linked, unsubstituted + Undecaprenyl phosphate in the cytosol. Teichoic acid unsubstituted export, encoded by (HMPREF9988_RS02640 or HMPREF9988_RS08775) and (HMPREF9988_RS08770 or HMPREF9988_RS02635). MetaNetX MNXR28652.
- Prenol-45n teichoic acid + 45 UDPglucose ⇌ 45 proton + Prenol-45n teichoic acid-glucose substituted + 45 UDP in the cytosol. Polyglycerol-phosphate alpha-glucosyltransferase, encoded by HMPREF9988_RS02140 or HMPREF9988_RS00230 or HMPREF9988_RS06775. MetaNetX MNXR80491.
- Ethanolamine → Acetaldehyde + Ammonium in the cytosol. Ethanolamine ammonia-lyase (EC 4.3.1.7), encoded by HMPREF9988_RS08960 or WP_002458558.1. Rhea 15316; KEGG R00749; MetaNetX MNXR97968.
- Acetyl-CoA + D-Glucosamine 1-phosphate → N-Acetyl-D-glucosamine 1-phosphate + Coenzyme A + proton in the cytosol. glucosamine-1-phosphate N-acetyltransferase (EC 2.3.1.157), encoded by 979206.3.2353_5_4.peg. MetaNetX MNXR2417.
- ATP + Ammonium + Undecaprenyl-diphospho-N-acetylmuramoyl-(N-acetylglucosamine)-L-alanyl-D-glutamyl-L-lysyl-D-alanyl-D-alanine → ADP + proton + hydrogenphosphate + Undecaprenyl-diphospho-N-acetylmuramoyl-(N-acetylglucosamine)-L-alanyl-D-glutaminyl-L-lysyl-D-alanyl-D-alanine in the cytosol. glutamine synthetase (uaaAgld) (EC 6.3.1.2), encoded by HMPREF9988_RS01645. MetaNetX MNXR83019.
- Glycerol 3-phosphate + fa6coa,Iso-C16:0 CoA Isohexadecanoyl-CoA ⇌ 1-hexadecanoyl-sn-glycerol 3-phosphate + Coenzyme A in the cytosol. Hexadecanoyl(palmitoyl)-glycerol-3-phosphate O-acyltransferase, encoded by plsY or (HMPREF9988_RS09270 and HMPREF9988_RS03685). MetaNetX MNXR80496.
- 1,2-Diisoheptadecanoyl-sn-glycerol + UDPglucose ⇌ proton + Monoglucosyl-1,2 diisoheptadecanoylglycerol + UDP in the cytosol. isoheptadecanoyl-UDP-glucosyltransferase (monoglucosyl), encoded by HMPREF9988_RS05000. MetaNetX MNXR80528.
- Monoglucosyl-1,2 diisoheptadecanoylglycerol + UDPglucose ⇌ Diglucosyl-1,2 diisoheptadecanoylglycerol + proton + UDP in the cytosol. isoheptadecanoyl-UDP-glucosyltransferase (diglucosyl), encoded by HMPREF9988_RS05000. MetaNetX MNXR80519.
- 24 CDPglycerol + Diglucosyl-1,2 diisoheptadecanoylglycerol ⇌ 24 CMP + 24 proton + Isoheptadecanoyllipoteichoic acid (n=24), linked, unsubstituted in the cytosol. isoheptadecanoyl-lipoteichoic acid synthesis (n=24), linked, unsubstituted (EC 2.7.8.12), no gene assigned. MetaNetX MNXR28749.
- Isoheptadecanoyllipoteichoic acid (n=24), linked, unsubstituted + 24 UDPglucose ⇌ 24 proton + Isoheptadecanoyllipoteichoic acid (n=24), linked, glucose substituted + 24 UDP in the cytosol. Isoheptadecanoyl-lipoteichoic acid synthesis n=24 linked glucose substituted, encoded by HMPREF9988_RS00230 or HMPREF9988_RS02140 or HMPREF9988_RS06775. MetaNetX MNXR80537.
- 24 D-alanine + 24 ATP + Isoheptadecanoyllipoteichoic acid (n=24), linked, unsubstituted → 24 AMP + 24 Water + Isoheptadecanoyllipoteichoic acid (n=24), linked, D-alanine substituted + 24 Diphosphate in the cytosol. Isoheptadecanoyl-lipoteichoic acid synthesis n=24 unlinked D-alanine substituted, encoded by HMPREF9988_RS01525. MetaNetX MNXR28776.
- Isoheptadecanoyllipoteichoic acid (n=24), linked, unsubstituted + 24 UDP-N-acetyl-alpha-D-glucosamine(2-) ⇌ 24 proton + Isoheptadecanoyllipoteichoic acid (n=24), linked, N-acetyl-D-glucosamine + 24 UDP in the cytosol. isoheptadecanoyl-lipoteichoic acid synthesis (n=24), linked, N-acetylglucosamine substituted (EC 2.7.8.-), encoded by HMPREF9988_RS06020. MetaNetX MNXR67457.
- 1,2-Diisopentadecanoyl-sn-glycerol + UDPglucose ⇌ proton + Monoglucosyl-1,2 diisopentadecanoylglycerol + UDP in the cytosol. isopentadecanoyl-UDP-glucosyltransferase (monoglucosyl), encoded by HMPREF9988_RS05000. MetaNetX MNXR80531.
- Monoglucosyl-1,2 diisopentadecanoylglycerol + UDPglucose ⇌ Diglucosyl-1,2 diisopentadecanoylglycerol + proton + UDP in the cytosol. isopentadecanoyl-UDP-glucosyltransferase (diglucosyl), encoded by HMPREF9988_RS05000. MetaNetX MNXR80522.
- 1,2-Diisotetradecanoyl-sn-glycerol + UDPglucose ⇌ proton + Monoglucosyl-1,2 diisotetradecanoylglycerol + UDP in the cytosol. isotetradecanoyl-UDP-glucosyltransferase (monoglucosyl), encoded by HMPREF9988_RS05000. MetaNetX MNXR80530.
- Monoglucosyl-1,2 diisotetradecanoylglycerol + UDPglucose ⇌ Diglucosyl-1,2 diisotetradecanoylglycerol + proton + UDP in the cytosol. isotetradecanoyl-UDP-glucosyltransferase (diglucosyl), encoded by HMPREF9988_RS05000. MetaNetX MNXR80521.
- 1,2-Diisohexadecanoyl-sn-glycerol + UDPglucose ⇌ proton + Monoglucosyl-1,2 diisohexadecanoylglycerol + UDP in the cytosol. isohexadecanoyl-UDP-glucosyltransferase (monoglucosyl), encoded by HMPREF9988_RS05000. MetaNetX MNXR80533.
- Monoglucosyl-1,2 diisohexadecanoylglycerol + UDPglucose ⇌ Diglucosyl-1,2 diisohexadecanoylglycerol + proton + UDP in the cytosol. isohexadecanoyl-UDP-glucosyltransferase (diglucosyl), encoded by HMPREF9988_RS05000. MetaNetX MNXR80524.
- 1,2-Diacyl-sn-glycerol (ditetradecanoyl, n-C14:0) + UDPglucose ⇌ proton + Monoglucosyl-1,2 dimyristoylglycerol + UDP in the cytosol. Myristoyl-UDP-glucosyltransferase monoglucosyl, encoded by HMPREF9988_RS05000. MetaNetX MNXR80526.
- Monoglucosyl-1,2 dimyristoylglycerol + UDPglucose ⇌ Diglucosyl-1,2 dimyristoylglycerol + proton + UDP in the cytosol. Myristoyl-UDP-glucosyltransferase diglucosyl, encoded by HMPREF9988_RS05000. MetaNetX MNXR80517.
- D-Glucosamine 1-phosphate ⇌ D-Glucosamine 6-phosphate in the cytosol. phosphoglucosamine mutase (EC 5.4.2.10), encoded by 979206.3.1253_3.peg or 979206.3.1314_3.peg. MetaNetX MNXR4183.
- 1,2-Diacyl-sn-glycerol (dihexadecanoyl, n-C16:0) + UDPglucose ⇌ proton + Monoglucosyl-1,2 dipalmitoylglycerol + UDP in the cytosol. Palmitoyl-UDP-glucosyltransferase monoglucosyl, encoded by HMPREF9988_RS05000. MetaNetX MNXR80525.
- Monoglucosyl-1,2 dipalmitoylglycerol + UDPglucose ⇌ Diglucosyl-1,2 dipalmitoylglycerol + proton + UDP in the cytosol. Palmitoyl-UDP-glucosyltransferase diglucosyl, encoded by HMPREF9988_RS05000. MetaNetX MNXR80516.
- Glycerol 3-phosphate + Stearoyl-CoA (n-C18:0CoA) → 1-octadecanoyl-sn-glycerol 3-phosphate + Coenzyme A in the cytosol. Stearoyl-glycerol-3-phosphate O-acyltransferase, encoded by plsY or (HMPREF9988_RS03685 and HMPREF9988_RS09270). MetaNetX MNXR92341.
- 1,2-Diacyl-sn-glycerol (dioctadecanoyl, n-C18:0) + UDPglucose → proton + Monoglucosyl-1,2 distearoylglycerol + UDP in the cytosol. Stearoyl-UDP-glucosyltransferase monoglucosyl, encoded by HMPREF9988_RS05000. MetaNetX MNXR94335.
- Monoglucosyl-1,2 distearoylglycerol + UDPglucose → Diglucosyl-1,2 distearoylglycerol + proton + UDP in the cytosol. Stearoyl-UDP-glucosyltransferase diglucosyl, encoded by HMPREF9988_RS05000. MetaNetX MNXR80518.
- 24 CDPglycerol + Diglucosyl-1,2 distearoylglycerol ⇌ 24 CMP + 24 proton + Stearoyllipoteichoic acid (n=24), linked, unsubstituted in the cytosol. stearoyl-lipoteichoic acid synthesis (n=24), linked, unsubstituted (EC 2.7.8.12), no gene assigned. MetaNetX MNXR28748.
- Stearoyllipoteichoic acid (n=24), linked, unsubstituted + 24 UDPglucose ⇌ 24 proton + Stearoyllipoteichoic acid (n=24), linked, glucose substituted + 24 UDP in the cytosol. Stearoyl-lipoteichoic acsd synthesis n=24 linked glucose substituted, encoded by HMPREF9988_RS02140 or HMPREF9988_RS00230 or HMPREF9988_RS06775. MetaNetX MNXR80536.
- 24 D-alanine + 24 ATP + Stearoyllipoteichoic acid (n=24), linked, unsubstituted → 24 AMP + 24 Water + 24 Diphosphate + Stearoyllipoteichoic acid (n=24), linked, D-alanine substituted in the cytosol. Stearoyl-lipoteichoic acid synthesis n=24 unlinked D-alanine substituted, encoded by HMPREF9988_RS01525. MetaNetX MNXR28775.
- Stearoyllipoteichoic acid (n=24), linked, unsubstituted + 24 UDP-N-acetyl-alpha-D-glucosamine(2-) ⇌ 24 proton + Stearoyllipoteichoic acid (n=24), linked, N-acetyl-D-glucosamine + 24 UDP in the cytosol. stearoyl-lipoteichoic acid synthesis (n=24), linked, N-acetylglucosamine substituted (EC 2.7.8.-), encoded by HMPREF9988_RS06020. MetaNetX MNXR67456.
- Glycerol 3-phosphate + Tetradecanoyl-CoA (n-C14:0CoA) ⇌ 1-tetradecanoyl-sn-glycerol 3-phosphate + Coenzyme A in the cytosol. Tetradecanoyl-CoA(myristoyl)-glycerol-3-phosphate O-acyltransferase, encoded by plsY or (HMPREF9988_RS03685 and HMPREF9988_RS09270). MetaNetX MNXR28660.
- 24 CDPglycerol + Diglucosyl-1,2 dianteisoheptadecanoylglycerol ⇌ Anteisoheptadecanoyllipoteichoic acid (n=24), linked, unsubstituted + 24 CMP + 24 proton in the cytosol. anteisoheptadecanoyl-lipoteichoic acid synthesis (n=24), linked, unsubstituted (EC 2.7.8.12), no gene assigned. MetaNetX MNXR28750.
- Anteisoheptadecanoyllipoteichoic acid (n=24), linked, unsubstituted + 24 UDPglucose ⇌ Anteisoheptadecanoyllipoteichoic acid (n=24), linked, glucose substituted + 24 proton + 24 UDP in the cytosol. Anteisoheptadecanoyl-lipoteichoic acid synthesis n=24 linked glucose substituted, encoded by HMPREF9988_RS02140 or HMPREF9988_RS00230 or HMPREF9988_RS06775. MetaNetX MNXR80538.
- Anteisoheptadecanoyllipoteichoic acid (n=24), linked, unsubstituted + 24 D-alanine + 24 ATP → Anteisoheptadecanoyllipoteichoic acid (n=24), linked, D-alanine substituted + 24 AMP + 24 Water + 24 Diphosphate in the cytosol. Anteisoheptadecanoyl-lipoteichoic acid synthesis n=24 unlinked D-alanine substituted, encoded by HMPREF9988_RS01525. MetaNetX MNXR28777.
- Anteisoheptadecanoyllipoteichoic acid (n=24), linked, unsubstituted + 24 UDP-N-acetyl-alpha-D-glucosamine(2-) ⇌ Anteisoheptadecanoyllipoteichoic acid (n=24), linked, N-acetyl-D-glucosamine + 24 proton + 24 UDP in the cytosol. anteisoheptadecanoyl-lipoteichoic acid synthesis (n=24), linked, N-acetylglucosamine substituted (EC 2.7.8.-), encoded by HMPREF9988_RS06020. MetaNetX MNXR67458.
- Myristoyllipoteichoic acid (n=24), linked, unsubstituted + 24 UDPglucose ⇌ 24 proton + Myristoyllipoteichoic acid (n=24), linked, glucose substituted + 24 UDP in the cytosol. Myristoyl-lipoteichoic acid synthesis n=24 linked glucose substituted, encoded by HMPREF9988_RS00230 or HMPREF9988_RS02140 or HMPREF9988_RS06775. MetaNetX MNXR80535.
- Palmitoyllipoteichoic acid (n=24), linked, unsubstituted + 24 UDPglucose ⇌ 24 proton + Palmitoyllipoteichoic acid (n=24), linked, glucose substituted + 24 UDP in the cytosol. Palmitoyl-lipoteichoic acid synthesis n=24 linked glucose substituted, encoded by HMPREF9988_RS02140 or HMPREF9988_RS00230 or HMPREF9988_RS06775. MetaNetX MNXR80534.
- Anteisopentadecanoyllipoteichoic acid (n=24), linked, unsubstituted + 24 UDPglucose ⇌ Anteisopentadecanoyllipoteichoic acid (n=24), linked, glucose substituted + 24 proton + 24 UDP in the cytosol. Anteisopentadecanoyl-lipoteichoic acid synthesis n=24 linked glucose substituted, encoded by HMPREF9988_RS02140 or HMPREF9988_RS00230 or HMPREF9988_RS06775. MetaNetX MNXR80541.
- Isotetradecanoyllipoteichoic acid (n=24), linked, unsubstituted + 24 UDPglucose ⇌ 24 proton + Isotetradecanoyllipoteichoic acid (n=24), linked, glucose substituted + 24 UDP in the cytosol. Isotetradecanoyl-lipoteichoic acid synthesis n=24 linked glucose substituted, encoded by HMPREF9988_RS02140 or HMPREF9988_RS00230 or HMPREF9988_RS06775. MetaNetX MNXR80539.
- Isopentadecanoyllipoteichoic acid (n=24), linked, unsubstituted + 24 UDPglucose ⇌ 24 proton + Isopentadecanoyllipoteichoic acid (n=24), linked, glucose substituted + 24 UDP in the cytosol. Isopentadecanoyl-lipoteichoic acid synthesis n=24 linked glucose substituted, encoded by HMPREF9988_RS06775 or HMPREF9988_RS02140 or HMPREF9988_RS00230. MetaNetX MNXR80540.
- Isohexadecanoyllipoteichoic acid (n=24), linked, unsubstituted + 24 UDPglucose ⇌ 24 proton + Isohexadecanoyllipoteichoic acid (n=24), linked, glucose substituted + 24 UDP in the cytosol. Isohexadecanoyl-lipoteichoic acid synthesis n=24 linked glucose substituted, encoded by HMPREF9988_RS06775 or HMPREF9988_RS00230 or HMPREF9988_RS02140. MetaNetX MNXR80542.
- 24 D-alanine + 24 ATP + Myristoyllipoteichoic acid (n=24), linked, unsubstituted → 24 AMP + 24 Water + Myristoyllipoteichoic acid (n=24), linked, D-alanine substituted + 24 Diphosphate in the cytosol. Myristoyl-lipoteichoic acid synthesis n=24 unlinked D-alanine substituted, encoded by HMPREF9988_RS01525. MetaNetX MNXR94336.
- 24 D-alanine + 24 ATP + Palmitoyllipoteichoic acid (n=24), linked, unsubstituted → 24 AMP + 24 Water + Palmitoyllipoteichoic acid (n=24), linked, D-alanine substituted + 24 Diphosphate in the cytosol. Palmitoyl-lipoteichoic acid synthesis n=24 unlinked D-alanine substituted, encoded by HMPREF9988_RS01525. MetaNetX MNXR28773.
- Anteisopentadecanoyllipoteichoic acid (n=24), linked, unsubstituted + 24 D-alanine + 24 ATP → Anteisopentadecanoyllipoteichoic acid (n=24), linked, D-alanine substituted + 24 AMP + 24 Water + 24 Diphosphate in the cytosol. Anteisopentadecanoyl-lipoteichoic acid synthesis n=24 unlinked D-alanine substituted, encoded by HMPREF9988_RS01525. MetaNetX MNXR80543.
- 24 D-alanine + 24 ATP + Isotetradecanoyllipoteichoic acid (n=24), linked, unsubstituted → 24 AMP + 24 Water + Isotetradecanoyllipoteichoic acid (n=24), linked, D-alanine substituted + 24 Diphosphate in the cytosol. Isotetradecanoyl-lipoteichoic acid synthesis n=24 unlinked D-alanine substituted, encoded by HMPREF9988_RS01525. MetaNetX MNXR28778.
- 24 D-alanine + 24 ATP + Isopentadecanoyllipoteichoic acid (n=24), linked, unsubstituted → 24 AMP + 24 Water + Isopentadecanoyllipoteichoic acid (n=24), linked, D-alanine substituted + 24 Diphosphate in the cytosol. Isopentadecanoyl-lipoteichoic acid synthesis n=24 unlinked D-alanine substituted, encoded by HMPREF9988_RS01525. MetaNetX MNXR28779.
- 24 D-alanine + 24 ATP + Isohexadecanoyllipoteichoic acid (n=24), linked, unsubstituted → 24 AMP + 24 Water + Isohexadecanoyllipoteichoic acid (n=24), linked, D-alanine substituted + 24 Diphosphate in the cytosol. Isohexadecanoyl-lipoteichoic acid synthesis n=24 unlinked D-alanine substituted, encoded by HMPREF9988_RS01525. MetaNetX MNXR28781.
- Myristoyllipoteichoic acid (n=24), linked, unsubstituted + 24 UDP-N-acetyl-alpha-D-glucosamine(2-) ⇌ 24 proton + Myristoyllipoteichoic acid (n=24), linked, N-acetyl-D-glucosamine + 24 UDP in the cytosol. myristoyl-lipoteichoic acid synthesis (n=24), linked, N-acetylglucosamine substituted (EC 2.7.8.-), encoded by HMPREF9988_RS06020. MetaNetX MNXR67455.
- Palmitoyllipoteichoic acid (n=24), linked, unsubstituted + 24 UDP-N-acetyl-alpha-D-glucosamine(2-) ⇌ 24 proton + Palmitoyllipoteichoic acid (n=24), linked, N-acetyl-D-glucosamine + 24 UDP in the cytosol. palmitoyl-lipoteichoic acid synthesis (n=24), linked, N-acetylglucosamine substituted (EC 2.7.8.-), encoded by HMPREF9988_RS06020. MetaNetX MNXR67454.
- Anteisopentadecanoyllipoteichoic acid (n=24), linked, unsubstituted + 24 UDP-N-acetyl-alpha-D-glucosamine(2-) ⇌ Anteisopentadecanoyllipoteichoic acid (n=24), linked, N-acetyl-D-glucosamine + 24 proton + 24 UDP in the cytosol. anteisopentadecanoyl-lipoteichoic acid synthesis (n=24), linked, N-acetylglucosamine substituted (EC 2.7.8.-), encoded by HMPREF9988_RS06020. MetaNetX MNXR67461.
- Isotetradecanoyllipoteichoic acid (n=24), linked, unsubstituted + 24 UDP-N-acetyl-alpha-D-glucosamine(2-) ⇌ 24 proton + Isotetradecanoyllipoteichoic acid (n=24), linked, N-acetyl-D-glucosamine + 24 UDP in the cytosol. isotetradecanoyl-lipoteichoic acid synthesis (n=24), linked, N-acetylglucosamine substituted (EC 2.7.8.-), encoded by HMPREF9988_RS06020. MetaNetX MNXR67459.
- Isopentadecanoyllipoteichoic acid (n=24), linked, unsubstituted + 24 UDP-N-acetyl-alpha-D-glucosamine(2-) ⇌ 24 proton + Isopentadecanoyllipoteichoic acid (n=24), linked, N-acetyl-D-glucosamine + 24 UDP in the cytosol. isopentadecanoyl-lipoteichoic acid synthesis (n=24), linked, N-acetylglucosamine substituted (EC 2.7.8.-), encoded by HMPREF9988_RS06020. MetaNetX MNXR67460.
- Isohexadecanoyllipoteichoic acid (n=24), linked, unsubstituted + 24 UDP-N-acetyl-alpha-D-glucosamine(2-) ⇌ 24 proton + Isohexadecanoyllipoteichoic acid (n=24), linked, N-acetyl-D-glucosamine + 24 UDP in the cytosol. isohexadecanoyl-lipoteichoic acid synthesis (n=24), linked, N-acetylglucosamine substituted (EC 2.7.8.-), encoded by HMPREF9988_RS06020. MetaNetX MNXR67462.
- proton + Nicotinamide adenine dinucleotide phosphate - reduced + UDP-N-acetyl-3-O-(1-carboxyvinyl)-D-glucosamine → Nicotinamide adenine dinucleotide phosphate + UDP-N-acetylmuramate in the cytosol. UDP-N-acetylenolpyruvoylglucosamine reductase (EC 1.1.1.158), encoded by HMPREF9988_RS05975 or WP_002445929.1. MetaNetX MNXR55988.
- L-alanine + ATP + UDP-N-acetylmuramate → ADP + proton + hydrogenphosphate + UDP-N-acetylmuramoyl-L-alanine in the cytosol. UDP-N-acetylmuramoyl-L-alanine synthetase (EC 6.3.2.8), encoded by HMPREF9988_RS07860 or WP_002497009.1. MetaNetX MNXR55986.
- ATP + D-Glutamate + UDP-N-acetylmuramoyl-L-alanine → ADP + proton + hydrogenphosphate + UDP-N-acetylmuramoyl-L-alanyl-D-glutamate in the cytosol. UDP-N-acetylmuramoyl-L-alanyl-D-glutamate synthetase (EC 6.3.2.9), encoded by WP_002475926.1 or HMPREF9988_RS00805. MetaNetX MNXR5205.
- ATP + L-lysine + UDP-N-acetylmuramoyl-L-alanyl-D-glutamate ⇌ ADP + proton + hydrogenphosphate + UDP-N-acetylmuramoyl-L-alanyl-alpha-D-glutamyl-L-lysine in the cytosol. UDP-N-acetylmuramoyl-L-alanyl-D-glutamate:L-lysine ligase, encoded by WP_002446539.1 or HMPREF9988_RS04550.
- meso-2,6-Diaminoheptanedioate + ATP + UDP-N-acetylmuramoyl-L-alanyl-D-glutamate → ADP + proton + hydrogenphosphate + UDP-N-acetylmuramoyl-L-alanyl-D-gamma-glutamyl-meso-2,6-diaminopimelate in the cytosol. UDP-N-acetylmuramoyl-L-alanyl-D-glutamyl-meso-2,6-diaminopimelate synthetase (EC 6.3.2.13), no gene assigned. MetaNetX MNXR5186.
- D-Alanyl-D-alanine + ATP + UDP-N-acetylmuramoyl-L-alanyl-D-gamma-glutamyl-meso-2,6-diaminopimelate → ADP + proton + hydrogenphosphate + UDP-N-acetylmuramoyl-L-alanyl-D-glutamyl-meso-2,6-diaminopimeloyl-D-alanyl-D-alanine in the cytosol. UDP-N-acetylmuramoyl-L-alanyl-D-glutamyl-meso-2,6-diaminopimeloyl-D-alanyl-D-alanine synthetase (EC 6.3.2.15), encoded by WP_002496977.1. MetaNetX MNXR5251.
- Farnesyl diphosphate + 8 Isopentenyl diphosphate → 8 Diphosphate + Undecaprenyl diphosphate in the cytosol. Undecaprenyl diphosphate synthase (EC 2.5.1.31), encoded by HMPREF9988_RS01915. MetaNetX MNXR55990.
- 2-Octaprenyl-6-methoxy-1,4-benzoquinone + S-Adenosyl-L-methionine → 2-Octaprenyl-3-methyl-6-methoxy-1,4-benzoquinone + S-Adenosyl-L-homocysteine + proton in the cytosol. URFGTT (EC 2.1.1.-), encoded by 979206.3.697_13.peg. MetaNetX MNXR56039.